Automatically generated model for Zebrafish-Full-wt - Zebrafish-Full-wt (SimonLammmm/ad-pd-retinoid): Terpenoid backbone biosynthesis
Organism: an organism or community that the file does not name
4 reactions.
The model file names no subsystems; reactions are grouped by the subsystem or pathway that their identifiers have in BiGG, VMH, KEGG or MetaCyc, so a group may be only a fragment of its pathway.

- ATP + R 5-Diphosphomevalonate C6H10O10P2 → ADP + Phosphate + CO2 + Isopentenyl diphosphate in the peroxisomal matrix. ATP:(R)-5-diphosphomevalonate carboxy-lyase (adding ATP; isopentenyl-diphosphate-forming); [peroxisome] (EC 4.1.1.33), no gene assigned. KEGG R01121.
- Isopentenyl diphosphate ⇌ Dimethylallyl diphosphate in the peroxisomal matrix. Isopentenyl-diphosphate delta3-delta2-isomerase [peroxisome] (EC 5.3.3.2), no gene assigned. KEGG R01123.
- Isopentenyl diphosphate + Dimethylallyl diphosphate → Diphosphate + Geranyl diphosphate in the peroxisomal matrix. Dimethylallyl-diphosphate:isopentenyl-diphosphate dimethylallyltranstransferase [peroxisome] (EC 2.5.1.1), no gene assigned. KEGG R01658.
- Isopentenyl diphosphate [peroxisomal matrix] + Geranyl diphosphate [peroxisomal matrix] → Diphosphate [peroxisomal matrix] + Farnesyl diphosphate [membrane]. Geranyl-diphosphate:isopentenyl-diphosphate geranyltrans-transferase [peroxisome] (EC 2.5.1.1), no gene assigned. KEGG R02003.